Glycosylphosphatidylinositol (GPI)-anchor biosynthesis in Homo sapiens
Subsystem of blankName (saracardoso/Metabolic_Models), a genome-scale metabolic model of Homo sapiens. It holds 29 reactions and 25 genes.

1. MAR08379, EC 2.4.1.198
   PI pool + UDP-N-acetylglucosamine -> H+ + N-acetyl-D-glucosaminylphosphatidylinositol + UDP  (cytosol)
   Genes: (PIGQ and PIGH and PIGC and PIGA) or HERC3 or PYURF or PIGP or PIGY

2. MAR08380, EC 3.5.1.89
   H2O + N-acetyl-D-glucosaminylphosphatidylinositol -> 6-(alpha-D-glucosaminyl)-1-phosphatidyl-1D-myo-inositol + acetate  (cytosol)
   Genes: PIGL

3. MAR08381, EC 2.3.-.-
   6-(alpha-D-glucosaminyl)-1-phosphatidyl-1D-myo-inositol + palmitoyl-CoA -> CoA + glucosaminyl-acylphosphatidylinositol  (cytosol)
   Genes: PIGW

4. MAR07185, EC 2.4.1.198
   PI pool + UDP-N-acetylglucosamine -> H+ + N-acetyl-D-glucosaminylphosphatidylinositol + UDP  (endoplasmic reticulum)
   Genes: (PIGQ and PIGH and PIGC and PIGA) or HERC3 or PYURF or PIGP or PIGY

5. MAR07186, EC 3.5.1.89
   H2O + N-acetyl-D-glucosaminylphosphatidylinositol -> 6-(alpha-D-glucosaminyl)-1-phosphatidyl-1D-myo-inositol + acetate  (endoplasmic reticulum)
   Genes: PIGL

6. MAR07187, EC 2.3.-.-
   6-(alpha-D-glucosaminyl)-1-phosphatidyl-1D-myo-inositol + palmitoyl-CoA -> CoA + glucosaminyl-acylphosphatidylinositol  (endoplasmic reticulum)
   Genes: PIGW

7. MAR08383, EC 2.4.1.-
   dolichyl-phosphate-D-mannose + glucosaminyl-acylphosphatidylinositol -> dolichyl-phosphate + H+ + mgacpail heparan sulfate  (endoplasmic reticulum)
   Genes: PIGM and PIGX

8. MAR08384, EC 2.4.1.-
   dolichyl-phosphate-D-mannose + mgacpail heparan sulfate -> dolichyl-phosphate + H+ + m2gacpail heparan sulfate  (endoplasmic reticulum)
   Genes: PIGV

9. MAR08385, EC 2.4.1.-
   dolichyl-phosphate-D-mannose + m2gacpail heparan sulfate -> dolichyl-phosphate + H+ + m3gacpail heparan sulfate  (endoplasmic reticulum)
   Genes: PIGB

10. MAR08393
   m3gacpail heparan sulfate + PE-LD pool -> 1,2-diacylglycerol-LD-PE pool + em3gacpail heparan sulfate  (endoplasmic reticulum)
   Genes: PIGF or PIGO or PIGG Closed in the default model.

11. MAR08395
   em3gacpail heparan sulfate + PE-LD pool -> 1,2-diacylglycerol-LD-PE pool + emem2gacpail heparan sulfate  (endoplasmic reticulum)
   Genes: PIGF or PIGG Closed in the default model.

12. MAR08399, EC 2.7.-.-
   emem2gacpail heparan sulfate + PE-LD pool -> 1,2-diacylglycerol-LD-PE pool + gpi heparan sulfate  (endoplasmic reticulum)
   Genes: PIGN Closed in the default model.

13. MAR08404
   glycophosphatidylinositol-(GPI)-anchored-protein-precursor + gpi heparan sulfate -> gpi_prot heparan sulfate + gpi_sig  (endoplasmic reticulum)
   Genes: PIGS and PIGU and PIGT and PIGK and GPAA1

14. MAR08405, EC 3.1.-.-
   gpi_prot heparan sulfate + H2O -> dgpi_prot heparan sulfate + H+ + palmitate  (endoplasmic reticulum)
   Genes: PGAP1

15. MAR08397, EC 2.7.-.-
   em3gacpail heparan sulfate + PE-LD pool -> 1,2-diacylglycerol-LD-PE pool + em2emgacpail heparan sulfate  (endoplasmic reticulum)
   Genes: PIGN Closed in the default model.

16. MAR08390, EC 2.4.1.-
   dolichyl-phosphate-D-mannose + em2emgacpail heparan sulfate -> dolichyl-phosphate + H+ + mem2emgacpail heparan sulfate  (endoplasmic reticulum)
   Genes: PIGZ

17. MAR08407
   glycophosphatidylinositol-(GPI)-anchored-protein-precursor + mem2emgacpail heparan sulfate -> gpi_sig + mem2emgacpail_prot heparan sulfate  (endoplasmic reticulum)
   Genes: PIGS and PIGU and PIGT and PIGK and GPAA1

18. MAR08398
   em2emgacpail heparan sulfate + PE-LD pool -> 1,2-diacylglycerol-LD-PE pool + gpi heparan sulfate  (endoplasmic reticulum)
   Genes: PIGF or PIGG

19. MAR08402
   em2emgacpail heparan sulfate + glycophosphatidylinositol-(GPI)-anchored-protein-precursor -> em2emgacpail_prot heparan sulfate + gpi_sig  (endoplasmic reticulum)
   Genes: PIGS and PIGU and PIGT and PIGK and GPAA1

20. MAR08403, EC 3.1.-.-
   em2emgacpail_prot heparan sulfate + H2O -> dem2emgacpail_prot heparan sulfate + H+ + palmitate  (endoplasmic reticulum)
   Genes: PGAP1

21. MAR08394, EC 2.7.-.-
   m3gacpail heparan sulfate + PE-LD pool -> 1,2-diacylglycerol-LD-PE pool + m2emgacpail heparan sulfate  (endoplasmic reticulum)
   Genes: PIGN Closed in the default model.

22. MAR08389, EC 2.4.1.-
   dolichyl-phosphate-D-mannose + m2emgacpail heparan sulfate -> dolichyl-phosphate + H+ + m3emgacpail heparan sulfate  (endoplasmic reticulum)
   Genes: PIGZ Closed in the default model.

23. MAR08401
   m3emgacpail heparan sulfate + PE-LD pool -> 1,2-diacylglycerol-LD-PE pool + mem2emgacpail heparan sulfate  (endoplasmic reticulum)
   Genes: PIGF or PIGO or PIGG Closed in the default model.

24. MAR08396
   m2emgacpail heparan sulfate + PE-LD pool -> 1,2-diacylglycerol-LD-PE pool + em2emgacpail heparan sulfate  (endoplasmic reticulum)
   Genes: PIGF or PIGO or PIGG

25. MAR08406
   glycophosphatidylinositol-(GPI)-anchored-protein-precursor + m3gacpail heparan sulfate -> gpi_sig + m3gacpail_prot heparan sulfate  (endoplasmic reticulum)
   Genes: PIGS and PIGU and PIGT and PIGK and GPAA1

26. MAR08392, EC 2.7.-.-
   m2gacpail heparan sulfate + PE-LD pool -> 1,2-diacylglycerol-LD-PE pool + memgacpail heparan sulfate  (endoplasmic reticulum)
   Genes: PIGN

27. MAR08388, EC 2.4.1.-
   dolichyl-phosphate-D-mannose + memgacpail heparan sulfate -> dolichyl-phosphate + H+ + m2emgacpail heparan sulfate  (endoplasmic reticulum)
   Genes: PIGB

28. MAR08391, EC 2.7.-.-
   mgacpail heparan sulfate + PE-LD pool -> 1,2-diacylglycerol-LD-PE pool + emgacpail heparan sulfate  (endoplasmic reticulum)
   Genes: PIGN Closed in the default model.

29. MAR08387, EC 2.4.1.-
   dolichyl-phosphate-D-mannose + emgacpail heparan sulfate -> dolichyl-phosphate + H+ + memgacpail heparan sulfate  (endoplasmic reticulum)
   Genes: PIGV Closed in the default model.